Toluene degradation in Aeromonas veronii (strain B565)
Subsystem of Path2Models BMID000000140657, a genome-scale metabolic model of Aeromonas veronii (strain B565). It holds 2 reactions and 6 genes.
The model assigns no subsystems; reactions are grouped by the KEGG pathway of their KEGG reaction, so a group may be only a fragment of its pathway. Arrows are two-way because the pipeline did not curate directions.

reaction | equation | compartment | EC | gene rule | PMID
MNXR15357_i: Toluene,NADPH:oxogen oxidoreductase (3-hydroxylating) | H2O + 3-phenylphenol + NADP(+) <=> H(+) + dioxygen + NADPH + toluene | intracellular | 1.14.13.- | B565_0604 | -
MNXR16220_i: R05599 | H2O + (E)-2-benzylidenesuccinyl-CoA(5-) <=> 2-carboxymethyl-3-hydroxyphenylpropionyl-CoA | intracellular | 4.2.1.- | MetaCyc_GHKF_604_MONOMER or MetaCyc_GHKF_2254_MONOMER or MetaCyc_GHKF_2255_MONOMER or MetaCyc_GHKF_2259_MONOMER or MetaCyc_GHKF_2281_MONOMER | -

Genes: B565_0604, MetaCyc_GHKF_604_MONOMER, MetaCyc_GHKF_2254_MONOMER, MetaCyc_GHKF_2255_MONOMER, MetaCyc_GHKF_2259_MONOMER, MetaCyc_GHKF_2281_MONOMER